A KEGG organism pathway
Organism: Acinetobacter baumannii D1279779 (Prokaryotes > Bacteria > other Gammaproteobacteria > Acinetobacter)
Derived from the reference map by orthology, which does not show that the pathway is active here.

[Reaction sequence 1 (genes listed for only part of it)]
1) D-Erythrose 4-phosphate <=> 4-Phospho-D-erythronate. Reaction R01825. No gene is listed for this step.
2) 4-Phospho-D-erythronate <=> 2-Oxo-3-hydroxy-4-phosphobutanoate. 4-Phospho-D-erythronate + NAD+ <=> 2-Oxo-3-hydroxy-4-phosphobutanoate + NADH + H+ (R04210, EC 1.1.1.290). Catalysed by erythronate-4-phosphate dehydrogenase: pdxB (ABD1_25910).
3) 2-Oxo-3-hydroxy-4-phosphobutanoate <=> O-Phospho-4-hydroxy-L-threonine. O-Phospho-4-hydroxy-L-threonine + 2-Oxoglutarate <=> 2-Oxo-3-hydroxy-4-phosphobutanoate + L-Glutamate (R05085, EC 2.6.1.52). Catalysed by phosphoserine aminotransferase: serC (ABD1_25700).
4) O-Phospho-4-hydroxy-L-threonine => 2-Amino-3-oxo-4-phosphonooxybutyrate. O-Phospho-4-hydroxy-L-threonine + NAD+ <=> 2-Amino-3-oxo-4-phosphonooxybutyrate + NADH + H+ (R05681, EC 1.1.1.262). Catalysed by 4-hydroxythreonine-4-phosphate dehydrogenase: pdxA (ABD1_28880).
5) 2-Amino-3-oxo-4-phosphonooxybutyrate => 3-Amino-2-oxopropyl phosphate. 2-Amino-3-oxo-4-phosphonooxybutyrate <=> 3-Amino-2-oxopropyl phosphate + CO2 (R07406, EC 1.1.1.262). Catalysed by 4-hydroxythreonine-4-phosphate dehydrogenase: pdxA.
6) 3-Amino-2-oxopropyl phosphate => Pyridoxine phosphate. 3-Amino-2-oxopropyl phosphate + 1-Deoxy-D-xylulose 5-phosphate <=> Pyridoxine phosphate + Orthophosphate + 2 H2O (R05838, EC 2.6.99.2). Catalysed by pyridoxine 5-phosphate synthase: pdxJ (ABD1_25020).
7) Pyridoxine phosphate => Pyridoxal phosphate. Pyridoxine phosphate + Oxygen <=> Hydrogen peroxide + Pyridoxal phosphate (R00278, EC 1.4.3.5). Catalysed by pyridoxamine 5'-phosphate oxidase: pxdH (ABD1_32140).

[Further reactions]
* O-Phospho-4-hydroxy-L-threonine => 4-Hydroxy-L-threonine. O-Phospho-4-hydroxy-L-threonine + H2O <=> 4-Hydroxy-L-threonine + Orthophosphate (R05086, EC 4.2.3.1). Catalysed by threonine synthase: thrC (ABD1_02220).
* Pyridoxine <=> Pyridoxal. Pyridoxine + Oxygen <=> Pyridoxal + Hydrogen peroxide (R01711, EC 1.4.3.5). Catalysed by pyridoxamine 5'-phosphate oxidase: pxdH.
* Pyridoxamine phosphate => Pyridoxal phosphate. Pyridoxamine phosphate + H2O + Oxygen <=> Pyridoxal phosphate + Ammonia + Hydrogen peroxide (R00277, EC 1.4.3.5). Catalysed by pyridoxamine 5'-phosphate oxidase: pxdH.
* Pyridoxamine <=> Pyridoxal. Pyridoxamine + H2O + Oxygen <=> Pyridoxal + Ammonia + Hydrogen peroxide (R01710, EC 1.4.3.5). Catalysed by pyridoxamine 5'-phosphate oxidase: pxdH.

Name of this pathway: Vitamin B6 metabolism - Acinetobacter baumannii D1279779
KEGG pathway abad00750
Class: Metabolism > Metabolism of cofactors and vitamins
